One subsystem of Pantoea_sp_3_5_1 (RamanLab/Metabolic-Modelling-of-the-ISS-Microbiome), a genome-scale metabolic model of Pantoea sp. 3.5.1: 8 reactions and 4 genes.
The model file names no subsystems; reactions are grouped by the subsystem or pathway that their identifiers have in BiGG, VMH, KEGG or MetaCyc, so a group may be only a fragment of its pathway.

- D-Ribulose5-phosphate => Formate + H+ + 3-4-dihydroxy-2-butanone4-phosphate in the cytosol. D-ribulose 5-phosphate formate-lyase (L-3,4-dihydroxybutan-2-one 4-phosphate-forming) (EC 4.1.99.12), encoded by EP46_04385. Rhea 18458, 18460; KEGG R07281; MetaNetX MNXR97178.
- 4--1-D-Ribitylamino-5-aminouracil + 3-4-dihydroxy-2-butanone4-phosphate <=> 2 H2O + Phosphate + H+ + 6-7-Dimethyl-8--1-D-ribityllumazine in the cytosol. 5-amino-6-(D-ribitylamino)uracil butanedionetransferase (EC 2.5.1.78), encoded by EP46_09985. Rhea 26155; KEGG R04457; MetaNetX MNXR97501.
- H+ + 2 6-7-Dimethyl-8--1-D-ribityllumazine => Riboflavin + 4--1-D-Ribitylamino-5-aminouracil in the cytosol. 6,7-Dimethyl-8-(1-D-ribityl)lumazine:6,7-dimethyl-8-(1-D-ribityl)lumazine 2,3-butanediyltransferase (EC 2.5.1.9), encoded by EP46_06170. Rhea 20773, 20775; KEGG R00066; MetaNetX MNXR103430.
- ATP + Riboflavin => H+ + FMN + ADP in the cytosol. ATP:riboflavin 5'-phosphotransferase (EC 2.7.1.26), no gene assigned. Rhea 14360, 14358; KEGG R00549; MetaNetX MNXR103429.
- FMN + ATP => PPi + FAD in the cytosol. ATP:FMN adenylyltransferase (EC 2.7.7.2), no gene assigned. Rhea 17238, 17240; KEGG R00161; MetaNetX MNXR95501.
- 3 H2O + GTP => PPi + Formate + 3 H+ + 2,5-Diamino-6-(5'-phosphoribosylamino)-4-pyrimidineone in the cytosol. GTP 7,8-8,9-dihydrolase (diphosphate-forming) (EC 3.5.4.25), encoded by EP46_04385. Rhea 23707, 23705; KEGG R00425; MetaNetX MNXR141834, MNXR100455.
- H2O + H+ + 2,5-Diamino-6-(5'-phosphoribosylamino)-4-pyrimidineone => NH3 + 5-Amino-6--5-phosphoribosylaminouracil in the cytosol. 2,5-Diamino-6-hydroxy-4-(5-phosphoribosylamino)-pyrimidine 2-aminohydrolase (EC 3.5.4.26), encoded by EP46_09990. Rhea 21871, 21869; KEGG R03459; MetaNetX MNXR97435, MNXR141996.
- NADP + 5-Amino-6--5-phosphoribitylaminouracil <=> NADPH + H+ + 5-Amino-6--5-phosphoribosylaminouracil in the cytosol. 5-amino-6-(5-phosphoribitylamino)uracil:NADP+ 1'-oxidoreductase (EC 1.1.1.193), encoded by EP46_09990. Rhea 17847, 17848; KEGG R03458; MetaNetX MNXR95898.

Subsystem: Riboflavin metabolism